Benzoate degradation in Escherichia coli DEC1B
Subsystem of AGORA2 Escherichia coli DEC1B, a genome-scale metabolic model of Escherichia coli DEC1B, version 2.01. It holds 3 reactions and 2 genes.

1. 3-oxoadipyl-CoA thiolase (3OXCOAT), EC 2.3.1.174
   CoA + 3-Oxoadipyl-CoA => Acetyl-CoA + Succinyl-CoA  (cytosol)

2. 1,2-dihydrodihydroxybenzoate dehydrogenase (BZDIOLDH), EC 1.3.1.25
   cis-1,2-dihydroxycyclohexa-3,5-diene-1-carboxylate + NAD+ => Catechol + CO2 + H+ + NADH  (cytosol)
   Genes: WP_000347657.1

3. benzoylformate carboxy-lyase (BZLFCL)
   Benzoylformate + H+ <=> Benzaldehyde + CO2  (cytosol)
   Genes: BC88_RS14635

Genes: WP_000347657.1, BC88_RS14635